Fatty acid metabolism - Candidatus Johnevansia muelleri
KEGG pathway eme01212
Organism: Candidatus Johnevansia muelleri (Prokaryotes > Bacteria > other Gammaproteobacteria > Johnevansia)
The steps and any description are KEGG's general ones. This genome's genes are matched to them by orthology.
Class: Pathway map

Reactions:
  Acetyl-[acyl-carrier protein] + Malonyl-[acyl-carrier protein] => Acetoacetyl-[acp]. Acetyl-[acyl-carrier protein] + Malonyl-[acyl-carrier protein] <=> Acetoacetyl-[acp] + CO2 + Acyl-carrier protein (R04355, EC 2.3.1.179). Catalysed by 3-oxoacyl-[acyl-carrier-protein] synthase II: fabF (CEM_141).
  Butyryl-[acp] + Malonyl-[acyl-carrier protein] => 3-Oxohexanoyl-[acp]. Butyryl-[acp] + Malonyl-[acyl-carrier protein] <=> 3-Oxohexanoyl-[acp] + CO2 + Acyl-carrier protein (R04952, EC 2.3.1.179). Catalysed by 3-oxoacyl-[acyl-carrier-protein] synthase II: fabF.
  Hexanoyl-[acp] + Malonyl-[acyl-carrier protein] => 3-Oxooctanoyl-[acp]. Hexanoyl-[acp] + Malonyl-[acyl-carrier protein] <=> 3-Oxooctanoyl-[acp] + CO2 + Acyl-carrier protein (R04957, EC 2.3.1.179). Catalysed by 3-oxoacyl-[acyl-carrier-protein] synthase II: fabF.
  Octanoyl-[acp] + Malonyl-[acyl-carrier protein] => 3-Oxodecanoyl-[acp]. Octanoyl-[acp] + Malonyl-[acyl-carrier protein] <=> 3-Oxodecanoyl-[acp] + CO2 + Acyl-carrier protein (R04960, EC 2.3.1.179). Catalysed by 3-oxoacyl-[acyl-carrier-protein] synthase II: fabF.
  Decanoyl-[acp] + Malonyl-[acyl-carrier protein] => 3-Oxododecanoyl-[acp]. Decanoyl-[acp] + Malonyl-[acyl-carrier protein] <=> 3-Oxododecanoyl-[acp] + CO2 + Acyl-carrier protein (R04963, EC 2.3.1.179). Catalysed by 3-oxoacyl-[acyl-carrier-protein] synthase II: fabF.
  Dodecanoyl-[acyl-carrier protein] + Malonyl-[acyl-carrier protein] => 3-Oxotetradecanoyl-[acp]. Dodecanoyl-[acyl-carrier protein] + Malonyl-[acyl-carrier protein] <=> 3-Oxotetradecanoyl-[acp] + CO2 + Acyl-carrier protein (R04726, EC 2.3.1.179). Catalysed by 3-oxoacyl-[acyl-carrier-protein] synthase II: fabF.
  Tetradecanoyl-[acp] + Malonyl-[acyl-carrier protein] => 3-Oxohexadecanoyl-[acp]. Tetradecanoyl-[acp] + Malonyl-[acyl-carrier protein] <=> 3-Oxohexadecanoyl-[acp] + CO2 + Acyl-carrier protein (R04968, EC 2.3.1.179). Catalysed by 3-oxoacyl-[acyl-carrier-protein] synthase II: fabF.
  Hexadecanoyl-[acp] => 3-Oxostearoyl-[acp]. Hexadecanoyl-[acp] + Malonyl-[acyl-carrier protein] <=> 3-Oxostearoyl-[acp] + Acyl-carrier protein + CO2 (R07762, EC 2.3.1.179). Catalysed by 3-oxoacyl-[acyl-carrier-protein] synthase II: fabF.
